One subsystem of AGORA2 Staphylococcus aureus M0367, a genome-scale metabolic model of Staphylococcus aureus M0367, version 2.01: 22 reactions and 27 genes.

1. aldehyde dehydrogenase (aminoacetaldehyde, nad[c]), EC 1.2.1.3
   Aminoacetaldehyde + H2O + NAD+ <=> Glycine + 2 H+ + NADH  (cytosol)
   Genes: UI1_RS05400 or UI1_RS04515

2. acetoin dehydrogenase, EC 1.1.1.5
   (R)-Acetoin + NAD+ => Diacetyl + H+ + NADH  (cytosol)
   Genes: UI1_RS08835 or UI1_RS18220

3. 2-Oxogluterate synthase, EC 1.2.4.2, 1.8.1.4, 2.3.1.61
   CO2 + NADH + Succinyl-CoA => 2-Oxoglutarate + CoA + NAD+  (cytosol)
   Genes: UI1_RS15035 or UI1_RS15030

4. alcohol dehydrogenase (glycerol), EC 1.1.1.1
   D-Glyceraldehyde + H+ + NADH <=> Glycerol + NAD+  (cytosol)
   Genes: UI1_RS08945 or UI1_RS11135

5. Dihydroxyacetone phosphotransferase, EC 2.7.1.121
   glycerone + Phosphoenolpyruvate => Dihydroxyacetone phosphate + Pyruvate  (cytosol)
   Genes: UI1_RS11355 or UI1_RS11355 or UI1_RS11350 or UI1_RS11345

6. D-Lactate Dehydrogenase, EC 1.1.1.28
   D-lactate + NAD+ <=> H+ + NADH + Pyruvate  (cytosol)
   Genes: UI1_RS07355 or UI1_RS07535

7. pyruvate formate lyase, EC 2.3.1.54
   CoA + Pyruvate => Acetyl-CoA + Formate  (cytosol)
   Genes: UI1_RS09320 or UI1_RS09325

8. acetaldehyde dehydrogenase (acetylating), EC 1.2.1.10
   Acetaldehyde + CoA + NAD+ <=> Acetyl-CoA + H+ + NADH  (cytosol)
   Genes: UI1_RS08945

9. Acetyl-CoA:carbon-dioxide ligase (ADP-forming), EC 6.4.1.2
   Acetyl-CoA + Carboxybiotin-carboxyl-carrier protein => Holocarboxylase (biotin covalent bound to Lys residue of apoC) + Malonyl-CoA  (cytosol)
   Genes: UI1_RS16740 and UI1_RS16745

10. phosphotransacetylase, EC 2.3.1.8
   Acetyl-CoA + phosphate <=> Acetyl phosphate + CoA  (cytosol)
   Genes: UI1_RS11050

11. acetate kinase, EC 2.7.2.1
   Acetate + ATP <=> Acetyl phosphate + ADP  (cytosol)
   Genes: UI1_RS16795

12. acylphosphatase (2), EC 3.6.1.7
   Acetyl phosphate + H2O => Acetate + H+ + phosphate  (cytosol)
   Genes: UI1_RS14990

13. pyruvate oxidase, EC 1.2.2.2
   H2O + Pyruvate + Ubiquinone-8 => Acetate + CO2 + Ubiquinol-8  (cytosol)
   Genes: UI1_RS07435 or UI1_RS07435

14. pyruvate decarboxylase, EC 4.1.1.1
   H+ + Pyruvate => Acetaldehyde + CO2  (cytosol)
   Genes: UI1_RS09135

15. Hydroxyacylglutathione Hydrolase, EC 3.1.2.6
   H2O + (R)-S-lactoylglutathionate(1-) => Reduced glutathione + H+ + D-lactate  (cytosol)
   Genes: UI1_RS16000

16. D-Lactate dehydrogenase irreversible, EC 1.1.2.4, 1.1.2.5
   2 Ferricytochrome c + D-lactate => 2 Ferrocytochrome C + 2 H+ + Pyruvate  (cytosol)
   Genes: UI1_RS07355 or UI1_RS07535

17. D-lactate dehydrogenase, EC 1.1.2.4
   D-lactate + Ubiquinone-8 => Pyruvate + Ubiquinol-8  (cytosol)
   Genes: UI1_RS07355 or UI1_RS07535

18. Lactaldehyde Dehydrogenase, EC 1.2.1.22
   H2O + (S)-lactaldehyde + NAD+ => 2 H+ + L-lactate + NADH  (cytosol)
   Genes: UI1_RS09040

19. L-Lactate dehydrogenase, irreversible
   2 Ferricytochrome c + L-lactate => 2 Ferrocytochrome C + 2 H+ + Pyruvate  (cytosol)
   Genes: UI1_RS09395 or UI1_RS07750

20. L-Lactate dehydrogenase (ubiquinone), EC 1.1.2.3
   L-lactate + Ubiquinone-8 => Pyruvate + Ubiquinol-8  (cytosol)
   Genes: UI1_RS07750 or UI1_RS09395

21. L-Lactate dehydrogenase (menaquinone), EC 1.1.2.3
   L-lactate + Menaquinone 8 => Menaquinol 8 + Pyruvate  (cytosol)
   Genes: UI1_RS09395 or UI1_RS07750

22. Malic Enzyme (NADP), EC 1.1.1.40
   L-malate + NADP+ => CO2 + NADPH + Pyruvate  (cytosol)
   Genes: UI1_RS16750

Subsystem: Pyruvate metabolism